Alternate Carbon Metabolism in an organism or community that the file does not name
Subsystem of resveratrol_model (AndrasHartmann/OptPipe), a genome-scale metabolic model of an organism or community that the file does not name. It holds 26 reactions and 24 genes.

- H+ + Dihydroxyacetone phosphate + NADPH -> NADP+ + Glycerol 3-phosphate in the cytoplasm. gpsA, encoded by gpsA.
- D-Mannose 1-phosphate <-> D-Mannose 6-phosphate in the cytoplasm. pmmA, encoded by pmmA.
- D-Mannose 6-phosphate <-> D-Fructose 6-phosphate in the cytoplasm. manA, encoded by manA.
- H2O + D-Glucosamine 6-phosphate <-> D-Fructose 6-phosphate + Ammonia in the cytoplasm. nagB, encoded by nagB.
- ATP C10H12N5O13P3 + Glycerol -> ADP C10H12N5O10P2 + Glycerol 3-phosphate in the cytoplasm. glpK, encoded by glpK.
- H2O + Sucrose 6-phosphate -> D-Glucose 6-phosphate + D-Fructose in the cytoplasm. scrB, encoded by scrB.
- ATP C10H12N5O13P3 + D-Fructose -> H+ + ADP C10H12N5O10P2 + D-Fructose 6-phosphate in the cytoplasm. iolC, encoded by iolC. Closed in the default model.
- D-Glucose 6-phosphate + UDPglucose <-> UDP C9H11N2O12P2 + Alpha,alpha'-Trehalose 6-phosphate in the cytoplasm. otsA, encoded by otsA.
- H2O + Alpha,alpha'-Trehalose 6-phosphate <-> 3 H+ + Phosphate + Trehalose in the cytoplasm. otsB, encoded by otsB.
- D-Glucose 1-phosphate <-> D-Glucose 6-phosphate in the cytoplasm. pmmB, encoded by pmmB.
- ATP C10H12N5O13P3 + D-Fructose 1-phosphate <-> ADP C10H12N5O10P2 + D-Fructose 1,6-bisphosphate in the cytoplasm. pfkB, encoded by pfkB.
- H+ + NADH + Acetaldehyde <-> NAD+ + Ethanol in the cytoplasm. adhA, encoded by adhA.
- H2O + NAD+ + Acetaldehyde -> 2 H+ + NADH + Acetate in the cytoplasm. dhaS 1, encoded by dhaS_1.
- H2O + N-Acetyl-D-glucosamine 6-phosphate <-> Acetate + D-Glucosamine 6-phosphate in the cytoplasm. nagA, encoded by nagA.
- ATP C10H12N5O13P3 + D-Glucosamine <-> ADP C10H12N5O10P2 + D-Glucosamine 6-phosphate in the cytoplasm. gam2gam6p, no gene assigned. Closed in the default model.
- ATP C10H12N5O13P3 + D-Ribose <-> H+ + ADP C10H12N5O10P2 + Alpha-D-Ribose 5-phosphate in the cytoplasm. rbsK1, encoded by rbsK1.
- ATP C10H12N5O13P3 + D-Galactose <-> H+ + ADP C10H12N5O10P2 + Alpha-D-Galactose 1-phosphate in the cytoplasm. r2.7.1.6, encoded by r2.7.1.6.
- UDPglucose <-> UDPgalactose in the cytoplasm. galE, encoded by galE.
- ATP C10H12N5O13P3 + D-Gluconate <-> H+ + ADP C10H12N5O10P2 + 6-Phospho-D-gluconate in the cytoplasm. gntK, encoded by gntK.
- Oxaloacetate + Propionate (n-C3:0) -> Pyruvate + suc in the cytoplasm. prpDBC, encoded by prpDBC.
- NAD+ + ara <-> H+ + NADH + D-Xylose in the cytoplasm. aradh, encoded by adradh. Closed in the default model.
- ATP C10H12N5O13P3 + D-Xylose -> H+ + ADP C10H12N5O10P2 + D-Xylulose 5-phosphate in the cytoplasm. xylB, encoded by xylB.
- ATP C10H12N5O13P3 + D-Glucose 1-phosphate -> Diphosphate + ADPglucose C16H23N5O15P2 in the cytoplasm. glgC, encoded by glgC.
- ADPglucose C16H23N5O15P2 -> ADP C10H12N5O10P2 + Glycogen C6H10O5 in the cytoplasm. glgA, encoded by glgA.
- Phosphate + Glycogen C6H10O5 -> D-Glucose 1-phosphate in the cytoplasm. glgP1, encoded by glgP2.
Boundary reactions, cytoplasm, enters the system: Glycogen C6H10O5.

Genes: gpsA, manA, pmmA, glpK, otsB, otsA, glgC, pmmB, glgA, scrB, pfkB, glgP2, adhA, dhaS_1, nagA, rbsK1, xylB, iolC, r2.7.1.6, galE, gntK, prpDBC, nagB, adradh